One subsystem of output_orthofinder_from_CFT073 (PaulineGHG/aucomana), a genome-scale metabolic model of an organism or community that the file does not name: 4 reactions and 4 genes.

1. 2-isopropylmalate synthase
   H2O + acetyl-CoA + 3-methyl-2-oxobutanoate => H+ + (2S)-2-isopropylmalate + CoA  (cytosol)
   Genes: EC042_0077

2. 3-isopropylmalate dehydratase
   2-isopropylmaleate + H2O <=> (2S)-2-isopropylmalate  (cytosol)
   Genes: (EC042_0074) or (EC042_0075)

3. 3-isopropylmalate dehydrogenase
   (2R,3S)-3-isopropylmalate + NAD+ => (2S)-2-isopropyl-3-oxosuccinate + NADH + H+  (cytosol)
   Genes: EC042_0076

4. 3-isopropylmalate dehydratase
   (2R,3S)-3-isopropylmalate <=> 2-isopropylmaleate + H2O  (cytosol)
   Genes: (EC042_0074) or (EC042_0075)

Genes: EC042_0077, EC042_0076, EC042_0074, EC042_0075

Subsystem: 3-methylbutanol biosynthesis (engineered)